blankName (saracardoso/Metabolic_Models): Transport reactions (part 14 of 20)
Organism: Homo sapiens
4034 reactions and 586 genes.

2734. Transport of dTTP into Mitochondria
   dTTP [cytosol] → dTTP [mitochondria]
   Evidence: PMID 16816105, 17403938 Closed in the default model.

2735. Acid Phosphatase (FMN), Extracellular
   H2O + FMN → Pi + riboflavin  (extracellular)
   Genes: ACP1 or ALPI Closed in the default model.

2736. MAR06505
   riboflavin [cytosol] ⇌ riboflavin [extracellular]

2737. MAR08730
   ATP [cytosol] + H2O [cytosol] + riboflavin [extracellular] → ADP [cytosol] + H+ [cytosol] + Pi [cytosol] + riboflavin [cytosol]
   Genes: SLC52A3 Closed in the default model.

2738. Secretion of Riboflavin
   ATP [cytosol] + H2O [cytosol] + riboflavin [cytosol] → ADP [cytosol] + H+ [cytosol] + Pi [cytosol] + riboflavin [extracellular]
   Genes: SLC52A1 or SLC52A2
   Evidence: PMID 21854757, 20463145

2739. K Transport
   H+ [cytosol] + K+ [extracellular] → H+ [extracellular] + K+ [cytosol] Closed in the default model.

2740. Transport Reaction for Malate
   malate [peroxisome] → malate [cytosol]
   Evidence: PMID 17173541 Closed in the default model.

2741. Transport of NAD into Mitochondria
   NAD+ [cytosol] → NAD+ [mitochondria] Closed in the default model.

2742. (R)-Pantetheine Amidohydrolase
   H2O + pantetheine → pantothenate + cysteamine  (extracellular) Closed in the default model.

2743. Cysteamine:Oxygen Oxidoreductase, Extracellular
   O2 + cysteamine → H+ + hypotaurine  (extracellular) Closed in the default model.

2744. MAR04721
   Na+ [extracellular] + pantothenate [extracellular] → Na+ [cytosol] + pantothenate [cytosol]
   Genes: SLC5A6
   Evidence: PMID 10334869, 12603856, 17024033, 9516450

2745. Release of Pantothenate
   pantothenate [cytosol] → pantothenate [extracellular]
   Evidence: PMID 21749321 Closed in the default model.

2746. MAR08930
   ATP [cytosol] + H2O [cytosol] + 2 Na+ [extracellular] + pantothenate [extracellular] → ADP [cytosol] + H+ [cytosol] + 2 Na+ [cytosol] + pantothenate [cytosol] + Pi [cytosol]
   Genes: SLC5A6

2747. Transport of (R)-Pantothenate
   pantothenate [extracellular] ⇌ pantothenate [cytosol]

2748. MAR09607
   2 Na+ [extracellular] + pantothenate [extracellular] → 2 Na+ [cytosol] + pantothenate [cytosol]
   Genes: SLC5A6

2749. Pantothenate Sodium Symporter Ii
   ATP [cytosol] + H2O [cytosol] + Na+ [extracellular] + pantothenate [extracellular] → ADP [cytosol] + H+ [cytosol] + Na+ [cytosol] + pantothenate [cytosol] + Pi [cytosol]
   Genes: SLC5A6
   Evidence: PMID 10329687, 10334869, 12646417, 15561972, 9516450

2750. Diphopshate Transporter, Mitochondrial
   PPi [cytosol] → PPi [mitochondria] Closed in the default model.

2751. Phosphopantetheine Adenylyltransferase, Extracellular
   ATP + H+ + phosphopantetheine → PPi + dephospho-CoA  (extracellular) Closed in the default model.

2752. Transport of Ubiquinol into Lymph
   ubiquinol [cytosol] ⇌ ubiquinol [extracellular]
   Evidence: PMID 17482886

2753. Secretion of Sulfocysteine into Extracellular Space
   S-Sulfo-L-Cysteine [cytosol] → S-Sulfo-L-Cysteine [extracellular]
   Evidence: PMID 2621485 Closed in the default model.

2754. Transport of Ubiquinol into Cytosol
   ubiquinol [mitochondria] ⇌ ubiquinol [cytosol]

2755. Transport of Ubiquinone into Mitochondria
   ubiquinone [cytosol] ⇌ ubiquinone [mitochondria]

2756. Transport of 3- (4-Hydroxyphenyl)Pyruvate
   4-hydroxyphenylpyruvate [extracellular] ⇌ 4-hydroxyphenylpyruvate [cytosol]

2757. MAR06781
   4-hydroxyphenylpyruvate [cytosol] + H+ [cytosol] ⇌ 4-hydroxyphenylpyruvate [mitochondria] + H+ [mitochondria]

2758. Transport of 3-Methyl-2-Oxobutanoate
   3-methyl-2-oxobutyrate [extracellular] ⇌ 3-methyl-2-oxobutyrate [cytosol]

2759. MAR03746
   3-methyl-2-oxobutyrate [cytosol] ⇌ 3-methyl-2-oxobutyrate [mitochondria]

2760. 3-Methyl-2-Oxobutanoate Mitochondrial Transport via Proton Symport
   3-methyl-2-oxobutyrate [cytosol] + H+ [cytosol] → 3-methyl-2-oxobutyrate [mitochondria] + H+ [mitochondria]
   Evidence: PMID 8428987 Closed in the default model.

2761. Transport of 3-Methyl-2-Oxopentanoate
   2-oxo-3-methylvalerate [extracellular] ⇌ 2-oxo-3-methylvalerate [cytosol]

2762. MAR08093
   2-oxo-3-methylvalerate [cytosol] + H+ [cytosol] → 2-oxo-3-methylvalerate [mitochondria] + H+ [mitochondria]

2763. Transport of 4-Methyl-2-Oxopentanoate
   4-methyl-2-oxopentanoate [extracellular] ⇌ 4-methyl-2-oxopentanoate [cytosol]

2764. MAR08099
   4-methyl-2-oxopentanoate [cytosol] + H+ [cytosol] → 4-methyl-2-oxopentanoate [mitochondria] + H+ [mitochondria]

2765. Transport of 5-S-Methyl-5-Thioadenosine
   5-methylthioadenosine [extracellular] ⇌ 5-methylthioadenosine [cytosol]

2766. Transport of 5-Oxoprolinate
   2 Na+ [extracellular] + 5-oxoproline [extracellular] ⇌ 5-oxoproline [cytosol] + 2 Na+ [cytosol]

2767. Transport of S-Adenosyl-L-Homocysteine
   SAH [extracellular] → SAH [cytosol] Closed in the default model.

2768. Transport of 5-Amino-1- (5-Phospho-D-Ribosyl)Imidazole-4-Carboxamide, EC 1.1.1.44
   AICAR [extracellular] → AICAR [cytosol] Closed in the default model.

2769. Transport of Anthranilate
   anthranilate [extracellular] ⇌ anthranilate [cytosol]

2770. Transport of N-Carbamoyl-L-Aspartate
   N-carbamoyl-L-aspartate [extracellular] → N-carbamoyl-L-aspartate [cytosol] Closed in the default model.

2771. Transport of Glyceraldehyde
   Na+ [extracellular] + glyceraldehyde [extracellular] ⇌ glyceraldehyde [cytosol] + Na+ [cytosol]

2772. Transport of 3-Ureidopropionate
   H+ [extracellular] + 3-ureidopropionate [extracellular] → 3-ureidopropionate [cytosol] + H+ [cytosol] Closed in the default model.

2773. Transport of 3-Hydroxyanthranilate
   3-hydroxyanthranilate [extracellular] ⇌ 3-hydroxyanthranilate [cytosol]

2774. Transport of 2-Phospho-D-Glycerate
   2-phospho-D-glycerate [extracellular] ⇌ 2-phospho-D-glycerate [cytosol]

2775. Transport of Choline Phosphate
   phosphocholine [extracellular] ⇌ phosphocholine [cytosol]

2776. MAR08244
   phosphocholine [cytosol] ⇌ phosphocholine [lysosome]

2777. MAR08243
   phosphocholine [cytosol] ⇌ phosphocholine [Golgi apparatus]

2778. Choline Phosphate Intracellular Transport
   phosphocholine [cytosol] ⇌ phosphocholine [nucleus]

2779. Transport of Cystine
   L-cystathionine [extracellular] ⇌ L-cystathionine [cytosol]

2780. Transport of dCMP
   dCMP [extracellular] → dCMP [cytosol] Closed in the default model.

2781. DCMPtm
   dCMP [mitochondria] ⇌ dCMP [cytosol]

2782. Transport of Dihydroxyacetone Phosphate
   DHAP [extracellular] → DHAP [cytosol] Closed in the default model.

2783. Transport of Dimethylglycine
   dimethylglycine [extracellular] ⇌ dimethylglycine [cytosol]

2784. MAR08438
   dimethylglycine [cytosol] → dimethylglycine [mitochondria] Closed in the default model.

2785. Transport of Fumarate
   fumarate [extracellular] ⇌ fumarate [cytosol]

2786. MAR03971
   fumarate [cytosol] + Pi [mitochondria] → fumarate [mitochondria] + Pi [cytosol]
   Genes: SLC25A10

2787. Transport of Glycerophosphocholine
   sn-glycerol-3-PC [extracellular] ⇌ sn-glycerol-3-PC [cytosol]

2788. Transport of D-Glucuronate
   glucuronate [extracellular] ⇌ glucuronate [cytosol]

2789. MAR08887
   glucuronate [cytosol] + H+ [cytosol] ⇌ glucuronate [lysosome] + H+ [lysosome]
   Genes: SLC17A5

2790. MAR08886
   glucuronate [cytosol] → glucuronate [endoplasmic reticulum] Closed in the default model.

2791. Transport of Xanthine
   xanthine [extracellular] ⇌ xanthine [cytosol]

2792. MAR04647
   xanthine [cytosol] → xanthine [peroxisome] Closed in the default model.

2793. Transport of XMP
   xanthosine-5-phosphate [extracellular] → xanthosine-5-phosphate [cytosol] Closed in the default model.

2794. Transport of Xanthosine
   xanthosine [extracellular] ⇌ xanthosine [cytosol]

2795. Transport of 3-Phospho-D-Glycerate
   3-phospho-D-glycerate [extracellular] ⇌ 3-phospho-D-glycerate [cytosol]

2796. MAR04367
   3-phospho-D-glycerate [cytosol] ⇌ 3-phospho-D-glycerate [mitochondria]
   Evidence: PMID 4358819

2797. Transport of UDP-Glucuronate
   UDP-glucuronate [extracellular] ⇌ UDP-glucuronate [cytosol]

2798. MAR07568, EC 2.4.1.212
   UDP-glucuronate [cytosol] + UDP-N-acetylglucosamine [cytosol] → 2 H+ [cytosol] + hyaluronan biosynthesis, precursor 1 [extracellular] + 2 UDP [cytosol]
   Genes: HAS3 or HAS1 or HAS2 Closed in the default model.

2799. MAR07569, EC 2.4.1.212
   hyaluronan biosynthesis, precursor 1 [extracellular] + UDP-glucuronate [cytosol] + UDP-N-acetylglucosamine [cytosol] → 2 H+ [cytosol] + hyaluronate [extracellular] + 2 UDP [cytosol]
   Genes: HAS3 or HAS1 or HAS2 Closed in the default model.

2800. MAR07570
   hyaluronate [extracellular] → hyaluronate [lysosome]

2801. MAR04123
   UDP-glucuronate [cytosol] → UDP-glucuronate [endoplasmic reticulum]
   Evidence: PMID 16611737, 18307097 Closed in the default model.

2802. Transport of IMP
   IMP [extracellular] ⇌ IMP [cytosol]

2803. Transport of Glycerophosphoric Acid
   sn-glycerol-3-phosphate [extracellular] ⇌ sn-glycerol-3-phosphate [cytosol]

2804. MAR06389
   Pi [mitochondria] + sn-glycerol-3-phosphate [cytosol] → Pi [cytosol] + sn-glycerol-3-phosphate [mitochondria]
   Genes: SLC37A1
   Evidence: PMID 12811562

2805. MAR08891
   sn-glycerol-3-phosphate [cytosol] → sn-glycerol-3-phosphate [mitochondria] Closed in the default model.

2806. MAR05414
   sn-glycerol-3-phosphate [cytosol] → sn-glycerol-3-phosphate [peroxisome]
   Evidence: PMID 17045662 Closed in the default model.

2807. Formation of Glycerol-3-Phosphate, EC 3.1.1.4
   Glycerol 2-Phosphate ⇌ sn-glycerol-3-phosphate  (cytosol)
   Evidence: PMID 182119, 3829393

2808. Transport of Nicotinate D-Ribonucleotide
   nicotinate ribonucleotide [extracellular] → nicotinate ribonucleotide [cytosol] Closed in the default model.

2809. MAR04275
   nicotinate ribonucleotide [cytosol] ⇌ nicotinate ribonucleotide [nucleus]

2810. Transport of Orotidylic Acid
   orotidine-5-phosphate [extracellular] → orotidine-5-phosphate [cytosol] Closed in the default model.

2811. Heme Transport by ABCg2
   ATP [cytosol] + H2O [cytosol] + heme [cytosol] → ADP [cytosol] + H+ [cytosol] + heme [extracellular] + Pi [cytosol]
   Genes: ABCG2

2812. Transport of L-Arginosuccinic Acid
   argininosuccinate [cytosol] → argininosuccinate [extracellular]

2813. Transport of Azelaic Acid (C08261, Azelate), Extracellular
   azelaic acid [cytosol] ⇌ azelaic acid [extracellular]

2814. Secretion of 3-Methyl-Thio-Propionate, EC 3.1.1.3
   3-Methyl-Thio-Propionate [cytosol] → 3-Methyl-Thio-Propionate [extracellular]
   Evidence: PMID 3899101, 3085650, 1770796, 3689352 Closed in the default model.

2815. Transport of Phenyl Lactate, EC 3.1.1.4
   H+ [cytosol] + Phenyllactate [cytosol] → H+ [extracellular] + Phenyllactate [extracellular] Closed in the default model.

2816. Transport of 21-Hydroxypregnenolone, Active Transport, EC 3.1.1.4
   21-hydroxypregnenolone [cytosol] + ATP [cytosol] + H2O [cytosol] → ADP [cytosol] + H+ [cytosol] + Pi [cytosol] + 21-hydroxypregnenolone [extracellular] Closed in the default model.

2817. Transport of 21-Hydroxypregnenolone, Diffusion, EC 3.1.1.4
   21-hydroxypregnenolone [cytosol] → 21-hydroxypregnenolone [extracellular] Closed in the default model.

2818. Transport of 3- (4-Hydroxyphenyl)Lactate, EC 3.1.1.4
   4-hydroxyphenyllactate [cytosol] + H+ [cytosol] ⇌ H+ [extracellular] + 4-hydroxyphenyllactate [extracellular]

2819. Transport of 3- (3-Hydroxy-Phenyl)Propionate Hydroxy Derivative Glucuronide into Urine, EC 3.1.1.4
   3-(3-Hydroxy-Phenyl)Propionate Hydroxy Derivative Glucuronide [cytosol] ⇌ 3-(3-Hydroxy-Phenyl)Propionate Hydroxy Derivative Glucuronide [extracellular]
   Evidence: PMID 11375750

2820. Transpot of 3-Hydroxypropionate, EC 3.1.1.4
   hydracrylate [cytosol] ⇌ hydracrylate [extracellular]

2821. Transport of 3-Methoxytyramine, Diffusion, EC 3.1.1.4
   3-methoxytyramine [cytosol] → 3-methoxytyramine [extracellular] Closed in the default model.

2822. Transport of 3-Ureidoisobutyrate, Diffusion, EC 3.1.1.4
   3-ureidoisobutyrate [cytosol] ⇌ 3-ureidoisobutyrate [extracellular]

2823. Diffusion of 4-Acetamidobutanoate, EC 3.1.1.4
   4-acetamidobutanoate [extracellular] ⇌ 4-acetamidobutanoate [cytosol]

2824. Transport of 4- (Trimethylammonio)Butanoate, Sodium Symport, EC 3.1.1.4
   gamma-butyrobetaine [cytosol] + Na+ [cytosol] → Na+ [extracellular] + gamma-butyrobetaine [extracellular] Closed in the default model.

2825. Transport of 4- (Trimethylammonio)Butanoate, Proton Symport, EC 3.1.1.4
   gamma-butyrobetaine [cytosol] + H+ [cytosol] ⇌ H+ [extracellular] + gamma-butyrobetaine [extracellular]

2826. Transport of 5, 6-Dihydrouracil, Sodium Symport, EC 3.1.1.4
   5,6-Dihydrouracil [cytosol] + Na+ [cytosol] ⇌ Na+ [extracellular] + 5,6-Dihydrouracil [extracellular]

2827. Transport of 5, 6-Dihydrouracil, Diffusion, EC 3.1.1.4
   5,6-Dihydrouracil [cytosol] → 5,6-Dihydrouracil [extracellular] Closed in the default model.

2828. Transport of 5(S)-HPETE, Active Transport, EC 3.1.1.4
   5(S)-HPETE [cytosol] + ATP [cytosol] + H2O [cytosol] → ADP [cytosol] + H+ [cytosol] + Pi [cytosol] + 5(S)-HPETE [extracellular]
   Evidence: PMID 9831619, 5555776, 23104810 Closed in the default model.

2829. Transport of 5(S)-HPETE, Diffusion, EC 3.1.1.4
   5(S)-HPETE [cytosol] ⇌ 5(S)-HPETE [extracellular]

2830. D-Arabitol Transport via Diffusion, EC 3.1.1.4
   D-Arabitol [extracellular] → D-Arabitol [cytosol] Closed in the default model.

2831. D-Arabitol Transport in via Proton Symporter, EC 3.1.1.4
   H+ [extracellular] + D-Arabitol [extracellular] ⇌ H+ [cytosol] + D-Arabitol [cytosol]

2832. Transport of N-Acetyl-L-Glutamate, Diffusion, EC 3.1.1.4
   N-acetyl-L-glutamate [cytosol] → N-acetyl-L-glutamate [extracellular] Closed in the default model.

2833. Intra-Cellular Transport of Acetyl-Glycine, EC 3.1.1.4
   Acetyl-Glycine [mitochondria] ⇌ Acetyl-Glycine [cytosol]
   Evidence: PMID 24816252

2834. Extracellular Transport of Acetyl-Glycine, EC 3.1.1.4
   Acetyl-Glycine [cytosol] ⇌ Acetyl-Glycine [extracellular]
   Evidence: PMID 24816252

2835. Intracellular Transport of Acetyl-Lysine, EC 3.1.1.4
   Acetyl-L-Lysine [mitochondria] → Acetyl-L-Lysine [cytosol] Closed in the default model.

2836. Transport of Acetyl-Lysine, Extracellular, EC 3.1.1.4
   Acetyl-L-Lysine [cytosol] → Acetyl-L-Lysine [extracellular] Closed in the default model.

2837. Diffusion of N(2)-Acetyl-L-Ornithine, EC 3.1.1.4
   N-acetylornithine [cytosol] ⇌ N-acetylornithine [extracellular]

2838. Intra-Cellular Transport of Acetyl-Threonine, EC 3.1.1.4
   Acetyl-Threonine [mitochondria] → Acetyl-Threonine [cytosol]
   Evidence: PMID 24816252 Closed in the default model.

2839. Extracellular Transport of Acetyl-Threonine, EC 3.1.1.4
   Acetyl-Threonine [cytosol] → Acetyl-Threonine [extracellular]
   Evidence: PMID 24816252 Closed in the default model.

2840. Transport of Adipic Acid, Diffusion, EC 3.1.1.4
   Adipic Acid [cytosol] ⇌ Adipic Acid [extracellular]
   Evidence: PMID 20086080, 16829065, 19801636, 10446294

2841. Secretion of 2-Hydroxyadipic Acid, EC 3.1.1.4
   2-Hydroxyadipic Acid [cytosol] → 2-Hydroxyadipic Acid [extracellular] Closed in the default model.

2842. Transport of Allantoin, EC 3.1.1.4
   allantoin [cytosol] ⇌ allantoin [extracellular]

2843. Transport of S-Adenosyl-L-Methionine, Paracellular Transport, EC 3.1.1.4
   SAM [cytosol] → SAM [extracellular]
   Evidence: PMID 15901349 Closed in the default model.

2844. Secretion of 19-Hydroxyandrost-4-Ene-3, 17-Dione, EC 3.1.2.2
   19-Hydroxyandrost-4-Ene-3,17-Dione [cytosol] ⇌ 19-Hydroxyandrost-4-Ene-3,17-Dione [extracellular]

2845. Transport of Biliverdin, EC 3.1.2.2
   biliverdin [cytosol] + Na+ [cytosol] → Na+ [extracellular] + biliverdin [extracellular] Closed in the default model.

2846. (S)-2-Aminobutanoate, EC 3.1.2.2
   (S)-2-aminobutanoate [cytosol] ⇌ (S)-2-aminobutanoate [extracellular]

2847. Transport of N-Acetylmethionine, Extracellular, EC 3.1.4.2
   Na+ [cytosol] + N-acetylmethionine [cytosol] → Na+ [extracellular] + N-acetylmethionine [extracellular]
   Genes: SLC13A3
   Evidence: PMID 15337171, 21554324 Closed in the default model.

2848. Transport of N-Acetylmethionine, Intracellular, EC 3.5.1.17
   N-acetylmethionine [cytosol] → N-acetylmethionine [mitochondria]
   Evidence: PMID 15337171, 21554324 Closed in the default model.

2849. Transport of Lithocholate, Intracellular
   lithocholate [endoplasmic reticulum] → lithocholate [cytosol] Closed in the default model.

2850. Transport of Lithocholate, Intracellular
   lithocholate [peroxisome] → lithocholate [cytosol] Closed in the default model.

2851. Transport of Deoxycholate
   3alpha,12alpha-dihydroxy-5beta-cholanate [cytosol] + ATP [cytosol] + H2O [cytosol] → ADP [cytosol] + H+ [cytosol] + Pi [cytosol] + 3alpha,12alpha-dihydroxy-5beta-cholanate [extracellular]
   Genes: ABCB11 or ABCC3 or ABCC11 Closed in the default model.

2852. Transport of 13(S)-HPODE, Active
   13(S)-HPODE [cytosol] + ATP [cytosol] + H2O [cytosol] → ADP [cytosol] + H+ [cytosol] + Pi [cytosol] + 13(S)-HPODE [extracellular]
   Evidence: PMID 9831619, 5555776, 23104810 Closed in the default model.

2853. Transport of 13(S)-HPODE, Diffusion
   13(S)-HPODE [cytosol] ⇌ 13(S)-HPODE [extracellular]

2854. Transport of 5(S)-HETE, Active Transport
   5(S)-HETE [cytosol] + ATP [cytosol] + H2O [cytosol] → ADP [cytosol] + H+ [cytosol] + Pi [cytosol] + 5(S)-HETE [extracellular]
   Evidence: PMID 9831619, 5555776, 23104810 Closed in the default model.

2855. Transport of 5(S)-HETE, Diffusion
   5(S)-HETE [cytosol] ⇌ 5(S)-HETE [extracellular]

2856. Transport of Taurodeoxycholate
   ATP [cytosol] + H2O [cytosol] + taurodeoxycholate [cytosol] → ADP [cytosol] + H+ [cytosol] + Pi [cytosol] + taurodeoxycholate [extracellular]
   Genes: ABCB11 or ABCC3 or ABCC11 Closed in the default model.

2857. Transport of Prostaglandin A2, Intracellular
   prostaglandin A2 [mitochondria] → prostaglandin A2 [cytosol] Closed in the default model.

2858. Transport of Lipoxin A4, Proton Symport
   H+ [cytosol] + lipoxin A4 [cytosol] ⇌ H+ [extracellular] + lipoxin A4 [extracellular]
   Evidence: PMID 7810593

2859. Transport of Lipoxin B4, Proton Symport
   H+ [cytosol] + lipoxin B4 [cytosol] ⇌ H+ [extracellular] + lipoxin B4 [extracellular]
   Evidence: PMID 7810593

2860. Transport of Anandamide, Diffusion
   anandamide [cytosol] ⇌ anandamide [extracellular]
   Evidence: PMID 15979096, 15930521

2861. Transport of 5, 6-EET, Active Transport
   5,6-EET [cytosol] + ATP [cytosol] + H2O [cytosol] → ADP [cytosol] + H+ [cytosol] + Pi [cytosol] + 5,6-EET [extracellular]
   Evidence: PMID 9831619, 5555776, 23104810 Closed in the default model.

2862. Transport of 5, 6-EET, Diffusion
   5,6-EET [cytosol] ⇌ 5,6-EET [extracellular]

2863. Transport of 8, 9-EET, Diffusion
   8,9-EET [cytosol] ⇌ 8,9-EET [extracellular]

2864. Transport of 8, 9-EET, Active Transport
   8,9-EET [cytosol] + ATP [cytosol] + H2O [cytosol] → ADP [cytosol] + H+ [cytosol] + Pi [cytosol] + 8,9-EET [extracellular]
   Evidence: PMID 9831619, 5555776, 23104810 Closed in the default model.

2865. Transport of 9 (10)-Epome, Active Transport
   9(10)-EpOME [cytosol] + ATP [cytosol] + H2O [cytosol] → ADP [cytosol] + H+ [cytosol] + Pi [cytosol] + 9(10)-EpOME [extracellular]
   Evidence: PMID 9831619, 5555776, 23104810 Closed in the default model.

2866. Transport of 9 (10)-Epome, Diffusion
   9(10)-EpOME [cytosol] ⇌ 9(10)-EpOME [extracellular]

2867. Transport of 12 (13)-Epome, FATP
   12(13)-EpOME [cytosol] + ATP [cytosol] + H2O [cytosol] → ADP [cytosol] + H+ [cytosol] + Pi [cytosol] + 12(13)-EpOME [extracellular]
   Evidence: PMID 9831619, 5555776, 23104810 Closed in the default model.

2868. Transport of 12 (13)-Epome, Diffusion
   12(13)-EpOME [cytosol] ⇌ 12(13)-EpOME [extracellular]

2869. Transport of 6-Oxo-Prostaglandin F1Alpha, Intracellular
   6-oxo-prostaglandin F1alpha [endoplasmic reticulum] ⇌ 6-oxo-prostaglandin F1alpha [cytosol]

2870. Transport of 5Beta-Cholestane-3Alpha, 7Alpha, 12Alpha, 24S, 25-Pentol, Active Transport
   ATP [cytosol] + H2O [cytosol] + 5beta-cholestane-3alpha,7alpha,12alpha,24s,25-pentol [cytosol] → ADP [cytosol] + H+ [cytosol] + Pi [cytosol] + 5beta-cholestane-3alpha,7alpha,12alpha,24s,25-pentol [extracellular]
   Genes: ABCB11 or ABCC3 or ABCC11 Closed in the default model.

2871. Active Transport of 8-Dehydrocholesterol
   ATP [cytosol] + H2O [cytosol] + 8-Dehydrocholesterol [cytosol] → ADP [cytosol] + H+ [cytosol] + Pi [cytosol] + 8-Dehydrocholesterol [extracellular] Closed in the default model.

2872. Transport of 8-Dehydrocholesterol, Diffusion
   8-Dehydrocholesterol [cytosol] → 8-Dehydrocholesterol [extracellular] Closed in the default model.

2873. Transport of Acetyl-Alanine
   N-acetyl-L-alanine [cytosol] → N-acetyl-L-alanine [extracellular] Closed in the default model.

2874. Transport of N-Acetyl-L-Asparagine
   N-acetyl-L-asparagine [cytosol] → N-acetyl-L-asparagine [extracellular] Closed in the default model.

2875. Transport for Beta-Hydroxy-Beta-Methylbutyrate
   beta-hydroxy-beta-methylbutyrate [cytosol] ⇌ beta-hydroxy-beta-methylbutyrate [extracellular]

2876. Transport of 6-Trans-Leukotriene B4, Active Transport
   6-trans-LTB4 [cytosol] + ATP [cytosol] + H2O [cytosol] → ADP [cytosol] + H+ [cytosol] + Pi [cytosol] + 6-trans-LTB4 [extracellular]
   Evidence: PMID 7966417

2877. Transport of Cis, Cis-11, 14-Eicosadienoyl Coenzyme A, Active Transport
   ATP [cytosol] + H2O [cytosol] + Cis,Cis-11,14-Eicosadienoic Acid [cytosol] → ADP [cytosol] + H+ [cytosol] + Pi [cytosol] + Cis,Cis-11,14-Eicosadienoic Acid [extracellular]
   Evidence: PMID 24653705, 9831619, 5555776, 23104810 Closed in the default model.

2878. Transport of Cis, Cis-11, 14-Eicosadienoyl Coenzyme A, Diffusion
   Cis,Cis-11,14-Eicosadienoic Acid [cytosol] ⇌ Cis,Cis-11,14-Eicosadienoic Acid [extracellular]

2879. Transport of Androsterone Sulfate
   androsterone sulfate [cytosol] ⇌ androsterone sulfate [extracellular]
   Evidence: PMID 20649839, 16317684

2880. Transport of 5, 12, 20-Trihete, Active Transport
   5,12,20-TriHETE [cytosol] + ATP [cytosol] + H2O [cytosol] → ADP [cytosol] + H+ [cytosol] + Pi [cytosol] + 5,12,20-TriHETE [extracellular]
   Evidence: PMID 7966417 Closed in the default model.

2881. Transport of Leukotriene B5, Active Transport
   ATP [cytosol] + H2O [cytosol] + leukotriene B5 [cytosol] → ADP [cytosol] + H+ [cytosol] + Pi [cytosol] + leukotriene B5 [extracellular]
   Evidence: PMID 7966417

2882. Intracellular Transport of Cortisone
   cortisone [endoplasmic reticulum] → cortisone [cytosol]
   Evidence: PMID 20649839, 16317684 Closed in the default model.

2883. Extracellular Transport of Cortisone
   cortisone [cytosol] ⇌ cortisone [extracellular]
   Evidence: PMID 20649839, 16317684

2884. Transport of Dodecanedioic Acid by FATP
   ATP [cytosol] + H2O [cytosol] + Dodecanedioic Acid [cytosol] → ADP [cytosol] + H+ [cytosol] + Pi [cytosol] + Dodecanedioic Acid [extracellular]
   Evidence: PMID 24653705, 9831619, 5555776, 23104810 Closed in the default model.

2885. Transport of Dodecanedioic Acid by Diffusion
   Dodecanedioic Acid [cytosol] ⇌ Dodecanedioic Acid [extracellular]

2886. Transport of N-Formimidoyl-L-Glutamate
   N-formimino-L-glutamate [cytosol] → N-formimino-L-glutamate [extracellular] Closed in the default model.

2887. Transport of Galactitol
   galactitol [cytosol] ⇌ galactitol [extracellular]

2888. Transport of Glycerol-2-Phosphate
   2 H+ [cytosol] + Glycerol 2-Phosphate [cytosol] → 2 H+ [extracellular] + Glycerol 2-Phosphate [extracellular] Closed in the default model.

2889. Transport of Methylmalonate, Antiport with Phsophate
   methylmalonate [cytosol] + Pi [extracellular] → Pi [cytosol] + methylmalonate [extracellular]
   Evidence: PMID 18213522 Closed in the default model.

2890. Transport of Hexadecanediocacid by FATP
   ATP [cytosol] + H2O [cytosol] + Hexadecanediocacid [cytosol] → ADP [cytosol] + H+ [cytosol] + Pi [cytosol] + Hexadecanediocacid [extracellular]
   Evidence: PMID 24653705, 9831619, 5555776, 23104810 Closed in the default model.

2891. Transport of Hexadecanediocacid by Diffusion
   Hexadecanediocacid [cytosol] ⇌ Hexadecanediocacid [extracellular]
   Evidence: PMID 10331655, 11478366

2892. Transport of Homogentisate
   homogentisate [cytosol] ⇌ homogentisate [extracellular]

2893. Transport of Homocitrulline
   Homocitrulline [cytosol] ⇌ Homocitrulline [extracellular]

2894. 3- (3-Hydroxyphenyl)Propionate Transport via Proton Symport, Reversible into Caco 2 Cells
   H+ [extracellular] + 3-(3-Hydroxy-Phenyl)Propionate [extracellular] ⇌ H+ [cytosol] + 3-(3-Hydroxy-Phenyl)Propionate [cytosol]
   Evidence: PMID 15479001, 12663291, 12739169

2895. Transport of Hexanoate, Peroxisome
   hexanoyl-CoA [peroxisome] → hexanoyl-CoA [cytosol] Closed in the default model.

2896. MAR00169
   hexanoyl-CoA [cytosol] ⇌ hexanoyl-CoA [mitochondria]
   Genes: DBI

2897. Transport of Hexanoate, Cytosol
   hexanoyl-CoA [cytosol] ⇌ hexanoyl-CoA [extracellular]

2898. Transport of W-Carboxy Leukotriene B4, Active Transport
   20-COOH-LTB4 [cytosol] + ATP [cytosol] + H2O [cytosol] → ADP [cytosol] + H+ [cytosol] + Pi [cytosol] + 20-COOH-LTB4 [extracellular]
   Evidence: PMID 7966417 Closed in the default model.

2899. Transport of W-Hydroxyl Leukotriene B4, Intracellular Transport
   20-OH-LTB4 [endoplasmic reticulum] + ATP [endoplasmic reticulum] + H2O [endoplasmic reticulum] → 20-OH-LTB4 [cytosol] + ADP [endoplasmic reticulum] + H+ [endoplasmic reticulum] + Pi [endoplasmic reticulum]
   Evidence: PMID 7966417 Closed in the default model.

2900. Transport of W-Hydroxyl Leukotriene B4, Active Transport
   20-OH-LTB4 [cytosol] + ATP [cytosol] + H2O [cytosol] → ADP [cytosol] + H+ [cytosol] + Pi [cytosol] + 20-OH-LTB4 [extracellular]
   Evidence: PMID 7966417 Closed in the default model.

2901. Transport of L-Pipecolic Acid by Sodium Symport, Extracellular
   Na+ [cytosol] + L-pipecolate [cytosol] ⇌ Na+ [extracellular] + L-pipecolate [extracellular]
   Evidence: PMID 7464982

2902. Transport of L-Pipecolic Acid by Sodium Symport, Intracellular
   Na+ [cytosol] + L-pipecolate [cytosol] ⇌ L-pipecolate [peroxisome] + Na+ [peroxisome]
   Evidence: PMID 7464982

2903. Transport of Lathosterol, Energy Dependant
   ATP [cytosol] + H2O [cytosol] + lathosterol [cytosol] → ADP [cytosol] + H+ [cytosol] + Pi [cytosol] + lathosterol [extracellular] Closed in the default model.

2904. Transport of Lathosterol, Diffusion
   lathosterol [cytosol] ⇌ lathosterol [extracellular]

2905. Transport of (R)-Mevalonate
   (R)-mevalonate [cytosol] ⇌ (R)-mevalonate [extracellular]
   Evidence: PMID 3643925

2906. Transport of N- (Omega)-Hydroxyarginine, Diffusion
   N-(omega)-hydroxyarginine [cytosol] → N-(omega)-hydroxyarginine [extracellular] Closed in the default model.

2907. Transport of Phenylacetate by Diffusion
   phenylacetate [cytosol] ⇌ phenylacetate [extracellular]

2908. Transport of Erythro-5-Hydroxy-L-Lysinium, Diffusion
   L-hydroxylysine [cytosol] ⇌ L-hydroxylysine [extracellular]

2909. Transport of O-Phospho-L-Serine, Diffusion
   3-phosphoserine [cytosol] ⇌ 3-phosphoserine [extracellular]

2910. Transport of L-Saccharopinate, Intracellular
   saccharopine [cytosol] → saccharopine [mitochondria] Closed in the default model.

2911. Transport of L-Saccharopinate, Extracellular
   saccharopine [cytosol] → saccharopine [extracellular] Closed in the default model.

2912. Transport of Sebacic Acid by Diffusion
   Sebacicacid [cytosol] ⇌ Sebacicacid [extracellular]
   Evidence: PMID 20086080, 16829065, 19801636, 10446294

2913. Transport of Suberic Acid by Diffusion
   Suberic Acid [cytosol] ⇌ Suberic Acid [extracellular]
   Evidence: PMID 20086080, 16829065, 19801636, 10446294

2914. Transport of Cis-5, 8-Tetradecadienoic Acid, Active Transport
   ATP [cytosol] + H2O [cytosol] + Cia-5,8, Tetradecadienoic Acid [cytosol] → ADP [cytosol] + H+ [cytosol] + Pi [cytosol] + Cia-5,8, Tetradecadienoic Acid [extracellular]
   Evidence: PMID 24653705, 9831619, 5555776, 23104810 Closed in the default model.

2915. Transport of Cis-5, 8-Tetradecadienoic Acid, Diffusion
   Cia-5,8, Tetradecadienoic Acid [cytosol] → Cia-5,8, Tetradecadienoic Acid [extracellular] Closed in the default model.

2916. Transport of L-Threonate by Active Transport
   ATP [cytosol] + H2O [cytosol] + threonate [cytosol] → ADP [cytosol] + H+ [cytosol] + Pi [cytosol] + threonate [extracellular]
   Evidence: PMID 10420182 Closed in the default model.

2917. Transport of Urocanate
   urocanate [cytosol] ⇌ urocanate [extracellular]

2918. Transport of W-Hydroxyl Arachidonic Acid, Intracellular
   10-HETE [endoplasmic reticulum] + ATP [endoplasmic reticulum] + H2O [endoplasmic reticulum] → 10-HETE [cytosol] + ADP [endoplasmic reticulum] + H+ [endoplasmic reticulum] + Pi [endoplasmic reticulum]
   Evidence: PMID 24653705, 9831619, 5555776, 23104810 Closed in the default model.

2919. Transport of Acetyl Isoleucine, Intracellular
   Acetyl Isoleucine (Chemspider Id: 9964364) [mitochondria] → Acetyl Isoleucine (Chemspider Id: 9964364) [cytosol] Closed in the default model.

2920. Transport of Acetyl Isoleucine, Extracellular
   Acetyl Isoleucine (Chemspider Id: 9964364) [cytosol] → Acetyl Isoleucine (Chemspider Id: 9964364) [extracellular] Closed in the default model.

2921. Transport of Acetyl Leucine, Intracellular
   N-Acetylleucine [mitochondria] → N-Acetylleucine [cytosol] Closed in the default model.

2922. Transport of Acetyl Leucine, Extracellular
   N-Acetylleucine [cytosol] → N-Acetylleucine [extracellular] Closed in the default model.

2923. Transport of Acetyl Homoserine, Intracellular
   Acetylhomoserine [mitochondria] → Acetylhomoserine [cytosol] Closed in the default model.

2924. Transport of Acetyl Homoserine, Extracellular
   Acetylhomoserine [cytosol] → Acetylhomoserine [extracellular] Closed in the default model.

2925. Transport of Phenylacetylglycine, Extracellular
   Phenylacetylglycine_phacgly [cytosol] → Phenylacetylglycine_phacgly [extracellular] Closed in the default model.

2926. Transport of Estriol
   ATP [cytosol] + estriol [cytosol] + H2O [cytosol] → ADP [cytosol] + estriol [extracellular] + H+ [cytosol] + Pi [cytosol]
   Evidence: PMID 19489700 Closed in the default model.

2927. P-Cresol Uptake into the Liver
   P-Cresol [extracellular] → P-Cresol [cytosol]
   Evidence: PMID 21343587

2928. Transport of Trehalose, Reversible
   trehalose [extracellular] → trehalose [cytosol]
   Evidence: PMID 12065209 Closed in the default model.

2929. Transport of 16Alpha-Hydroxyestrone
   16alpha-hydroxyestrone [cytosol] ⇌ 16alpha-hydroxyestrone [extracellular]
   Evidence: PMID 24870542

2930. Transport of Maltotetraose, Reversible
   maltotetraose [extracellular] ⇌ maltotetraose [cytosol]
   Evidence: PMID 24870542

2931. Transport of 6,7-Dihydrobiopterin
   dihydrobiopterin [cytosol] ⇌ dihydrobiopterin [extracellular]
   Evidence: PMID 24870542

2932. Transport of AlaArgCys, Extracellular
   H+ [extracellular] + Alanyl-Arginyl-Cysteine [extracellular] → H+ [cytosol] + Alanyl-Arginyl-Cysteine [cytosol]
   Genes: SLC15A1 or SLC15A2 Closed in the default model.

2933. Transport of AlaArgGly, Extracellular
   H+ [extracellular] + Alanyl-Arginyl-Glycine [extracellular] → H+ [cytosol] + Alanyl-Arginyl-Glycine [cytosol]
   Genes: SLC15A1 or SLC15A2 Closed in the default model.

2934. Transport of AlaAsnLeu, Extracellular
   H+ [extracellular] + Alanyl-Asparaginyl-Leucine [extracellular] → H+ [cytosol] + Alanyl-Asparaginyl-Leucine [cytosol]
   Genes: SLC15A1 or SLC15A2 Closed in the default model.

2935. Transport of AlaGlyLys, Extracellular
   H+ [extracellular] + Alanyl-Glycyl-Lysine [extracellular] → H+ [cytosol] + Alanyl-Glycyl-Lysine [cytosol]
   Genes: SLC15A1 or SLC15A2 Closed in the default model.

2936. Transport of AlaHisAla, Extracellular
   H+ [extracellular] + Alanyl-Histidyl-Alanine [extracellular] → H+ [cytosol] + Alanyl-Histidyl-Alanine [cytosol]
   Genes: SLC15A1 or SLC15A2 Closed in the default model.

2937. Transport of AlaLysThr, Extracellular
   H+ [extracellular] + Alanyl-Lysine-Threonine [extracellular] → H+ [cytosol] + Alanyl-Lysine-Threonine [cytosol]
   Genes: SLC15A1 or SLC15A2 Closed in the default model.

2938. Transport of ArgAlaAla, Extracellular
   H+ [extracellular] + Arginyl-Alanyl-Alanine [extracellular] → H+ [cytosol] + Arginyl-Alanyl-Alanine [cytosol]
   Genes: SLC15A1 or SLC15A2 Closed in the default model.

2939. Transport of ArgAlaPhe, Extracellular
   H+ [extracellular] + Arginyl-Alanine-Phenylalanine [extracellular] → H+ [cytosol] + Arginyl-Alanine-Phenylalanine [cytosol]
   Genes: SLC15A1 or SLC15A2 Closed in the default model.

2940. Transport of ArgAlaThr, Extracellular
   H+ [extracellular] + Arginyl-Alanyl-Threonine [extracellular] → H+ [cytosol] + Arginyl-Alanyl-Threonine [cytosol]
   Genes: SLC15A1 or SLC15A2 Closed in the default model.

2941. Transport of ArgArg, Extracellular
   H+ [extracellular] + Arginyl-Arginine [extracellular] → H+ [cytosol] + Arginyl-Arginine [cytosol]
   Genes: SLC15A1 or SLC15A2 Closed in the default model.

2942. Transport of ArgArgLys, Extracellular
   H+ [extracellular] + Arginyl-Arginyl-Lysine [extracellular] → H+ [cytosol] + Arginyl-Arginyl-Lysine [cytosol]
   Genes: SLC15A1 or SLC15A2 Closed in the default model.

2943. Transport of ArgArgMet, Extracellular
   H+ [extracellular] + Arginyl-Arginyl-Metheonine [extracellular] → H+ [cytosol] + Arginyl-Arginyl-Metheonine [cytosol]
   Genes: SLC15A1 or SLC15A2 Closed in the default model.

2944. Transport of ArgCysGly, Extracellular
   H+ [extracellular] + Arginyl-Cystinyl-Glycine [extracellular] → H+ [cytosol] + Arginyl-Cystinyl-Glycine [cytosol]
   Genes: SLC15A1 or SLC15A2 Closed in the default model.

2945. Transport of ArgCysSer, Extracellular
   H+ [extracellular] + Arginyl-Cystinyl-Serine [extracellular] → H+ [cytosol] + Arginyl-Cystinyl-Serine [cytosol]
   Genes: SLC15A1 or SLC15A2 Closed in the default model.

2946. Transport of ArgGluGlu, Extracellular
   H+ [extracellular] + Arginyl-Glutamyl-Glutamate [extracellular] → H+ [cytosol] + Arginyl-Glutamyl-Glutamate [cytosol]
   Genes: SLC15A1 or SLC15A2 Closed in the default model.

2947. Transport of ArgGluPro, Extracellular
   H+ [extracellular] + Arginyl-Glutamyl-Proline [extracellular] → H+ [cytosol] + Arginyl-Glutamyl-Proline [cytosol]
   Genes: SLC15A1 or SLC15A2 Closed in the default model.

2948. Transport of ArgGlyGly, Extracellular
   H+ [extracellular] + Arginyl-Glycyl-Glycine [extracellular] → H+ [cytosol] + Arginyl-Glycyl-Glycine [cytosol]
   Genes: SLC15A1 or SLC15A2 Closed in the default model.

2949. Transport of ArgHisThr, Extracellular
   H+ [extracellular] + Arginyl-Histidyl-Threonine [extracellular] → H+ [cytosol] + Arginyl-Histidyl-Threonine [cytosol]
   Genes: SLC15A1 or SLC15A2 Closed in the default model.

2950. Transport of ArgLeuPhe, Extracellular
   H+ [extracellular] + Arginyl-Leucyl-Phenylalanine [extracellular] → H+ [cytosol] + Arginyl-Leucyl-Phenylalanine [cytosol]
   Genes: SLC15A1 or SLC15A2 Closed in the default model.

2951. Transport of ArgLysAsp, Extracellular
   H+ [extracellular] + Arginyl-Lysyl-Aspartate [extracellular] → H+ [cytosol] + Arginyl-Lysyl-Aspartate [cytosol]
   Genes: SLC15A1 or SLC15A2 Closed in the default model.

2952. Transport of ArgPheArg, Extracellular
   H+ [extracellular] + Arginyl-Phenylalanine-Arginine [extracellular] → H+ [cytosol] + Arginyl-Phenylalanine-Arginine [cytosol]
   Genes: SLC15A1 or SLC15A2 Closed in the default model.

2953. Transport of ArgProMet, Extracellular
   H+ [extracellular] + Arginyl-Prolyl-Methionine [extracellular] → H+ [cytosol] + Arginyl-Prolyl-Methionine [cytosol]
   Genes: SLC15A1 or SLC15A2 Closed in the default model.

2954. Transport of ArgProThr, Extracellular
   H+ [extracellular] + Arginyl-Prolyl-Threonine [extracellular] → H+ [cytosol] + Arginyl-Prolyl-Threonine [cytosol]
   Genes: SLC15A1 or SLC15A2 Closed in the default model.

2955. Transport of ArgSerSer, Extracellular
   H+ [extracellular] + Arginyl-Seryl-Serine [extracellular] → H+ [cytosol] + Arginyl-Seryl-Serine [cytosol]
   Genes: SLC15A1 or SLC15A2 Closed in the default model.

2956. Transport of ArgtyrVal, Extracellular
   H+ [extracellular] + Argtyrval [extracellular] → H+ [cytosol] + Argtyrval [cytosol]
   Genes: SLC15A1 or SLC15A2 Closed in the default model.

2957. Transport of ArgValCys, Extracellular
   H+ [extracellular] + Arginyl-Valyl-Cysteine [extracellular] → H+ [cytosol] + Arginyl-Valyl-Cysteine [cytosol]
   Genes: SLC15A1 or SLC15A2 Closed in the default model.

2958. Transport of ArgValTrp, Extracellular
   H+ [extracellular] + Arginyl-Valyl-Tryptophan [extracellular] → H+ [cytosol] + Arginyl-Valyl-Tryptophan [cytosol]
   Genes: SLC15A1 or SLC15A2 Closed in the default model.

2959. Transport of AsnAsnArg, Extracellular
   H+ [extracellular] + Asparaginyl-Asparaginyl-Arginine [extracellular] → H+ [cytosol] + Asparaginyl-Asparaginyl-Arginine [cytosol]
   Genes: SLC15A1 or SLC15A2 Closed in the default model.

2960. Transport of AsnCysCys, Extracellular
   H+ [extracellular] + Asparaginyl-Cysteinyl-Cysteine [extracellular] → H+ [cytosol] + Asparaginyl-Cysteinyl-Cysteine [cytosol]
   Genes: SLC15A1 or SLC15A2 Closed in the default model.

2961. Transport of AsnMetPro, Extracellular
   H+ [extracellular] + Asparaginyl-Methionyl-Proline [extracellular] → H+ [cytosol] + Asparaginyl-Methionyl-Proline [cytosol]
   Genes: SLC15A1 or SLC15A2 Closed in the default model.

2962. Transport of AsnPheAsp, Extracellular
   H+ [extracellular] + Asparaginyl-Phenylalanyl-Aspartate [extracellular] → H+ [cytosol] + Asparaginyl-Phenylalanyl-Aspartate [cytosol]
   Genes: SLC15A1 or SLC15A2 Closed in the default model.